A KEGG organism pathway
Organism: Agrococcus sp. Marseille-Q4369 (Prokaryotes > Bacteria > Actinomycetota > Agrococcus)
Derived from the reference map by orthology, which does not show that the pathway is active here.

Reactions:
(S)-3-Chloro-beta-tyrosyl-[pcp] => (S)-3-Chloro-4,5-dihydroxy-beta-phenylalanyl-[pcp]. (S)-3-Chloro-beta-tyrosyl-[pcp] + FADH2 + Oxygen <=> (S)-3-Chloro-4,5-dihydroxy-beta-phenylalanyl-[pcp] + FAD + H2O (R10731, EC 1.14.14.15). Catalysed by two-component FAD-dependent monooxygenase: JSQ78_00590.

The pathway described above: Biosynthesis of enediyne antibiotics - Agrococcus sp. Marseille-Q4369
KEGG pathway agro01059
Class: Metabolism > Metabolism of terpenoids and polyketides
